A KEGG organism pathway
Organism: Flavobacteriaceae bacterium 3519-10 (Prokaryotes > Bacteria > Bacteroidota > unclassified Flavobacteriaceae)
The steps and any description are KEGG's general ones. This genome's genes are matched to them by orthology.

Reactions
Malonyl-CoA + Acyl-carrier protein => Malonyl-[acyl-carrier protein]. Malonyl-CoA + Acyl-carrier protein <=> CoA + Malonyl-[acyl-carrier protein] (R01626, EC 2.3.1.39). Catalysed by [acyl-carrier-protein] S-malonyltransferase: FIC_02309.

Other genes on the map
FIC_00346: hypothetical protein [K02078]
FIC_02290: Acyl carrier protein [K02078]
FIC_01332: putative acyl-[acyl-carrier protein] desaturase [K03921; EC 1.14.19.2, 1.14.19.11, 1.14.19.26]

This pathway is Mycolic acid biosynthesis - Flavobacteriaceae bacterium 3519-10.
KEGG pathway fba00074
Class: Metabolism > Lipid metabolism
